MetaCyc:GDP-alpha-D-glucose biosynthesis in an organism or community that the file does not name
Subsystem of Model Exported from COBRA Toolbox (emilpaulitz/PCM), a genome-scale metabolic model of an organism or community that the file does not name. It holds 3 reactions and 11 genes.

1. ATP:D-glucose 6-phosphotransferase (R00299), EC 2.7.1.1, 2.7.1.2
   Adenosine 5-triphosphate + Glucose + H+, proton → Adenosine 5-diphosphate + D-Glucose 6-phosphate  (chloroplast)
   Genes: LOC121969747 or LOC121974874 or LOC122042795 or LOC122047312

2. alpha-D-glucose 1,6-phosphomutase (R08639), EC 5.4.2.2
   2 H+, proton + Glucose 1-phosphate ⇌ D-Glucose 6-phosphate  (chloroplast)
   Genes: LOC122007892 or LOC122007905 or lcl_NC_056000.1_prot_XP_042419361.1_1701 or lcl_NC_056000.1_prot_XP_042419378.1_1705 or lcl_NC_056001.1_prot_XP_042426646.1_1618

3. Phosphoglucomutase (PGM_h), EC 5.4.2.2
   beta-D-glucose 6-phosphate ⇌ Glucose 1-phosphate  (chloroplast)
   Genes: LOC122007892 or LOC122007905 or lcl_NC_055998.1_prot_XP_042413317.1_2969 or lcl_NC_055999.1_prot_XP_042418003.1_3064 or lcl_NC_056000.1_prot_XP_042419361.1_1701 or lcl_NC_056000.1_prot_XP_042419378.1_1705 or lcl_NC_056001.1_prot_XP_042426646.1_1618

Genes: LOC121969747, LOC121974874, LOC122042795, LOC122047312, LOC122007892, LOC122007905, lcl_NC_056000.1_prot_XP_042419361.1_1701, lcl_NC_056000.1_prot_XP_042419378.1_1705, lcl_NC_056001.1_prot_XP_042426646.1_1618, lcl_NC_055998.1_prot_XP_042413317.1_2969, lcl_NC_055999.1_prot_XP_042418003.1_3064